# Cardiolipin Biosynthesis CL(20:5(5Z,8Z,11Z,14Z,17Z)/16:1(9Z)/20:5(5Z,8Z,11Z,14Z,17Z)/14:0) (SMP0236698)

Organism: Homo sapiens
Category: Metabolite Pathway / Metabolic

## Description
Cardiolipin (CL) is an important component of the inner mitochondrial membrane where it constitutes about 20% of the total lipid composition. It is essential for the optimal function of numerous enzymes that are involved in mitochondrial energy metabolism (Wikipedia). Cardiolipin biosynthesis occurs mainly in the mitochondria, but there also exists an alternative synthesis route for CDP-diacylglycerol that takes place in the endoplasmic reticulum. This second route may supplement this pathway. All membrane-localized enzymes are coloured dark green in the image. First, dihydroxyacetone phosphate (or glycerone phosphate) from glycolysis is used by the cytosolic enzyme glycerol-3-phosphate dehydrogenase [NAD(+)] to synthesize sn-glycerol 3-phosphate. Second, the mitochondrial outer membrane enzyme glycerol-3-phosphate acyltransferase esterifies an acyl-group to the sn-1 position of sn-glycerol 3-phosphate to form 1-acyl-sn-glycerol 3-phosphate (lysophosphatidic acid or LPA). Third, the enzyme 1-acyl-sn-glycerol-3-phosphate acyltransferase converts LPA into phosphatidic acid (PA or 1,2-diacyl-sn-glycerol 3-phosphate) by esterifying an acyl-group to the sn-2 position of the glycerol backbone. PA is then transferred to the inner mitochondrial membrane to continue cardiolipin synthesis. Fourth, magnesium-dependent phosphatidate cytidylyltransferase catalyzes the conversion of PA into CDP-diacylglycerol. Fifth, CDP-diacylglycerol--glycerol-3-phosphate 3-phosphatidyltransferase synthesizes phosphatidylglycerophosphate (PGP). Sixth, phosphatidylglycerophosphatase and protein-tyrosine phosphatase dephosphorylates PGP to form phosphatidylglycerol (PG). Last, cardiolipin synthase catalyzes the synthesis of cardiolipin by transferring a phosphatidyl group from a second CDP-diacylglycerol to PG. It requires a divalent metal cation cofactor.

## Reactions among these elements
1. Dihydroxyacetone phosphate + NADH => Glycerol 3-phosphate + NAD; enzyme: Glycerol-3-phosphate dehydrogenase [NAD(+)], cytoplasmic (GPD1)
2. Eicosapentaenoyl-CoA + Glycerol 3-phosphate => Coenzyme A + LysoPA(20:5(5Z,8Z,11Z,14Z,17Z)/0:0); enzyme: Glycerol-3-phosphate acyltransferase (GPAM)

## Proteins
Glycerol-3-phosphate dehydrogenase [NAD(+)], cytoplasmic (GPD1, P21695); 1-Acyl-sn-glycerol-3-phosphate acyltransferase epsilon (AGPAT5, Q9NUQ2); Phosphatidate cytidylyltransferase 2 (CDS2, O95674); CDP-diacylglycerol--glycerol-3-phosphate 3-phosphatidyltransferase, mitochondrial (PGS1, Q32NB8); Phosphatidylglycerophosphatase and protein-tyrosine phosphatase 1 (PTPMT1, Q8WUK0); Cardiolipin synthase (CRLS1, Q9UJA2); Glycerol-3-phosphate acyltransferase

## Genes in the diagram
GPAM

## Metabolites
Coenzyme A; Cytidine monophosphate; Cytidine triphosphate; Dihydroxyacetone phosphate; Eicosapentaenoyl-CoA; Glycerol 3-phosphate; Hydrogen Ion; LysoPA(20:5(5Z,8Z,11Z,14Z,17Z)/0:0); NAD; NADH; PA(20:5(5Z,8Z,11Z,14Z,17Z)/16:1(9Z)); Palmitoleyl-CoA; PG(16:0/16:0); Phosphate; Pyrophosphate; Water

## References
PMID 16678169, PMID 21173190, PMID 22409430, PMID 18238778, PMID 24549054, PMID 7772607, PMID 14702039, PMID 17974005